Flavone and flavonol biosynthesis in Zea mays
Subsystem of Saha2011- Genome-scale metabolic network of Zea mays (iRS1563) (LucianaMartins26/DielModels), a genome-scale metabolic model of Zea mays. It holds 6 reactions and 4 genes.
The model file names no subsystems; reactions are grouped by the subsystem or pathway that their identifiers have in BiGG, VMH, KEGG or MetaCyc, so a group may be only a fragment of its pathway.

1. S-Adenosyl-L-methionine:3,5,7,3',4'-pentahydroxyfavone", '3-O-methyltransferase (R02157_c_Day)
   S-Adenosyl-L-methionine Day + Quercetin Day -> S-Adenosyl-L-homocysteine Day + H+ Day + 3',4',5,7-Tetrahydroxy-3-methoxyflavone Day  (cytoplasm Day)
   Genes: LOC103643980 [GRMZM2G396451]

2. UDPglucose:flavonol 3-O-D-glucosyltransferase (R02158_c_Day)
   UDP-glucose Day + Quercetin Day -> UDP Day + H+ Day + Quercetin 3-O-glucoside Day  (cytoplasm Day)
   Genes: LOC103630362 [GRMZM2G133082] or LOC103630362 [GRMZM2G133082]

3. UDPglucose:flavonol 3-O-D-glucosyltransferase (R06611_c_Day)
   UDP-glucose Day + Kaempferol Day -> UDP Day + H+ Day + Astragalin Day  (cytoplasm Day)
   Genes: LOC542554 [GRMZM2G039396] and LOC541866 [GRMZM2G364901]

4. S-Adenosyl-L-methionine:3,5,7,3',4'-pentahydroxyfavone", '3-O-methyltransferase (R02157_c_Night)
   Quercetin Night + S-Adenosyl-L-methionine Night -> 3',4',5,7-Tetrahydroxy-3-methoxyflavone Night + S-Adenosyl-L-homocysteine Night + H+ Night  (cytoplasm Night)

5. UDPglucose:flavonol 3-O-D-glucosyltransferase (R02158_c_Night)
   UDP-glucose Night + Quercetin Night -> Quercetin 3-O-glucoside Night + UDP Night + H+ Night  (cytoplasm Night)

6. UDPglucose:flavonol 3-O-D-glucosyltransferase (R06611_c_Night)
   UDP-glucose Night + Kaempferol Night -> Astragalin Night + UDP Night + H+ Night  (cytoplasm Night)

Genes: LOC103643980, LOC103630362, LOC542554, LOC541866